AGORA2 Streptococcus agalactiae GB00219: Valine, leucine, and isoleucine metabolism
Organism: Streptococcus agalactiae GB00219
12 reactions and 6 genes.

1. acetolactate synthase, EC 2.2.1.6
   H+ + 2 Pyruvate -> (S)-2-Acetolactate + CO2  (cytosol)
   Genes: alsS [WP_000140344.1]
   MetaNetX MNXR68259

2. pyruvatethiamin diphosphate acetaldehydetransferase, EC 2.2.1.6
   H+ + Pyruvate + Thiamine diphosphate -> CO2 + Hydroxy ethyl Thiamin diphosphate  (cytosol)
   Genes: SAG0317_RS18905 or alsS [WP_000140344.1]
   MetaNetX MNXR73600

3. 3 hydroxyisobutyrate dehydrogenase, EC 1.1.1.31
   3-hydroxy-2-methylpropanoate + NAD+ -> 2-methyl-3-oxopropanoate + H+ + NADH  (cytosol)
   Genes: SAG0317_RS14280
   MetaNetX MNXR2960

4. Isoleucine Transaminase, EC 2.6.1.42
   2-Oxoglutarate + L-isoleucine <-> 3-methyl-2-oxopentanoate + L-glutamate  (cytosol)
   Genes: 1154908.3.2048_18.peg
   Rhea 24804; KEGG R02199; MetaNetX MNXR96228

5. 2-oxoisovalerate dehydrogenase (acylating; 3-methyl-2-oxopentanoate), EC 1.2.1.25
   3-methyl-2-oxopentanoate + CoA + NAD+ -> 2-methylbutanoyl-CoA(4-) + CO2 + NADH  (cytosol)
   MetaNetX MNXR79602

6. Leucine Transaminase, EC 2.6.1.42, 2.6.1.6, 2.6.1.67
   2-Oxoglutarate + L-leucine <-> 4-methyl-2-oxopentanoate + L-glutamate  (cytosol)
   Genes: 1154908.3.2048_18.peg
   Rhea 18324; KEGG R01090; MetaNetX MNXR96229

7. 2-oxoisovalerate dehydrogenase (acylating; 4-methyl-2-oxopentaoate), EC 1.2.1.25
   4-methyl-2-oxopentanoate + CoA + NAD+ <-> CO2 + Isovaleryl-CoA + NADH  (cytosol)
   MetaNetX MNXR3955

8. Valine Transaminase, EC 2.6.1.42, 2.6.1.6
   2-Oxoglutarate + L-valine <-> 3-methyl-2-oxobutanoate + L-glutamate  (cytosol)
   Genes: 1154908.3.2048_18.peg
   KEGG R01214; MetaNetX MNXR96230

9. ketol-acid reductoisomerase (2-Acetolactate), EC 1.1.1.86
   (S)-2-Aceto-2-hydroxybutanoate + H+ + NADPH <-> (R)-2,3-Dihydroxy-3-methylpentanoate + NADP+  (cytosol)

10. Dihydroxy-acid dehydratase (2,3-dihydroxy-3-methylpentanoate), EC 4.2.1.9
   (R)-2,3-Dihydroxy-3-methylpentanoate -> 3-methyl-2-oxopentanoate + H2O  (cytosol)
   MetaNetX MNXR79704

11. 2-Methylacetyl-CoA thiolase, EC 2.3.1.16
   2-methylacetoacetyl-CoA(4-) + CoA -> Acetyl-CoA + Propanoyl-CoA  (cytosol)
   Genes: SAG0317_RS13370
   MetaNetX MNXR342

12. (2R,3S)-2-methylmalyl-CoA hydro-lyase (2-methylfumaryl-CoA-forming)
   L-erythro-3-Methylmalyl-CoA <-> H2O + H+ + Mesaconyl-CoA  (cytosol)
   Genes: WP_000667365.1